B_xylanisolvens (behzadk/ParaGEM): Glutamate metabolism
Organism: an organism or community that the file does not name
7 reactions and 10 genes.
The model file names no subsystems; reactions are grouped by the subsystem or pathway that their identifiers have in BiGG, VMH, KEGG or MetaCyc, so a group may be only a fragment of its pathway.

- L-Glutamine + H2O -> L-Glutamate + Ammonium in the periplasm. Glutaminase (EC 6.3.5.5), encoded by EIY86325_1 or EIY86544_1.
- ATP + L-Glutamate + Ammonium -> ADP + L-Glutamine + H+ + Phosphate in the cytosol. Glutamine synthetase (EC 6.3.1.2), encoded by EIY86849_1 or EIY88030_1.
- L-Glutamine + H2O -> L-Glutamate + Ammonium in the cytosol. Glutaminase (EC 6.3.5.5), encoded by EIY84199_1 or EIY86325_1 or EIY86862_1.
- L-Glutamate + H+ -> 4-Aminobutanoate + CO2 in the cytosol. Glutamate Decarboxylase (EC 4.1.1.15), encoded by EIY84200_1.
- L-Glutamate + H2O + NAD+ -> 2-Oxoglutarate + H+ + NADH + Ammonium in the cytosol. Glutamate dehydrogenase  NAD (EC 1.4.1.4), encoded by EIY85083_1.
- L-Glutamate + H2O + NADP+ <-> 2-Oxoglutarate + H+ + NADPH + Ammonium in the cytosol. Glutamate dehydrogenase (NADP) (EC 1.4.1.4), encoded by EIY85083_1.
- 2-Oxoglutarate + L-Glutamine + H+ + NADPH -> 2 L-Glutamate + NADP+ in the cytosol. Glutamate synthase (NADPH) (EC 1.4.1.13), encoded by EIY86514_1 and EIY86515_1.

Genes: EIY86849_1, EIY88030_1, EIY84200_1, EIY85083_1, EIY84199_1, EIY86325_1, EIY86862_1, EIY86544_1, EIY86514_1, EIY86515_1